Valine, leucine and isoleucine degradation in Comamonas kerstersii
Subsystem of 225992.5 (emmamglass/ProbioticsAndWomensHealth), a genome-scale metabolic model of Comamonas kerstersii. It holds 17 reactions and 31 genes.
The model file names no subsystems; reactions are grouped by the subsystem or pathway that their identifiers have in BiGG, VMH, KEGG or MetaCyc, so a group may be only a fragment of its pathway.
Gene identifiers with a prefix, such as cke:B5M06_14100, appear to be sequence matches in KEGG and can belong to other species.

- Methacrylyl-CoA + H2O <-> (S)-3-Hydroxyisobutyryl-CoA in the cytosol. (S)-3-Hydroxyisobutyryl-CoA hydro-lyase (EC 4.2.1.17), encoded by cke:B5M06_14100 or atu:Atu3505 or cke:B5M06_08615 or dex:HWD60_13890 or ack:C380_15600.
- 2-methyl-3-hydroxy-butyryl-CoA <-> Tiglyl-CoA + H2O in the cytosol. Unsaturated Acyl-Coa Hydratase (EC 4.2.1.17), encoded by cke:B5M06_14100 or atu:Atu3505 or cke:B5M06_08615 or dex:HWD60_13890 or ack:C380_15600.
- Isovaleryl-CoA + FAD <-> FADH2 + Dimethylacryloyl-CoA in the cytosol. Isovaleryl-Coa Dehydrogenase (EC 1.3.8.4, 1.3.99.10, 1.3.99.3), encoded by cke:B5M06_05520 or hdt:HYPDE_28608 or cke:B5M06_07620 or aol:S58_21410 or rpt:Rpal_0885 or cke:B5M06_11395 or fre:Franean1_4497 or tgl:HFZ77_04825.
- Dimethylacryloyl-CoA + H2O <-> 3-Hydroxyisovaleryl-CoA in the cytosol. Enoyl-Coa Hydratase, 3-Hydroxyisovaleryl-Coa Forming (EC 4.2.1.17), encoded by cke:B5M06_14100 or atu:Atu3505 or cke:B5M06_08615 or dex:HWD60_13890 or ack:C380_15600.
- ATP + H2CO3 + Dimethylacryloyl-CoA -> 3-Methylglutaconyl-CoA + ADP + Phosphate + H+ in the cytosol. Beta-Methylcrotonyl-Coa Carboxylase (EC 6.4.1.4), encoded by cke:B5M06_04015 or cke:B5M06_04030.
- HMG-CoA <-> H2O + 3-Methylglutaconyl-CoA in the cytosol. Methylglutaconyl-Coa Hydratase (EC 4.2.1.18), encoded by cke:B5M06_04020 or mrm:A7982_13256.
- (2R)-3-hydroxy-2-methylpropanoate + NAD <-> (2S)-2-methyl-3-oxopropanoate + NADH + H+ in the cytosol. 3-Hydroxy-2-methylpropanoate:NAD+ oxidoreductase (EC 1.1.1.31, 1.1.1.35), encoded by arth:C3B78_00530 or cke:B5M06_14175.
- NAD + CoA + (2S)-2-methyl-3-oxopropanoate <-> NADH + CO2 + Propionyl-CoA in the cytosol. Methylmalonate-Semialdehyde Dehydrogenase (Acylating) (EC 1.2.1.27), encoded by cke:B5M06_14160 or cke:B5M06_09520.
- ATP + Propionyl-CoA + H2CO3 -> D-methylmalonyl-CoA + ADP + Phosphate + H+ in the cytosol. Propionyl-Coa Carboxylase (EC 6.4.1.3), encoded by cke:B5M06_00370 or cke:B5M06_14335 or cke:B5M06_14330.
- 2-Methylacetoacetyl-CoA + CoA <-> Acetyl-CoA + Propionyl-CoA in the cytosol. Acetyl-Coa C-Acyltransferase (EC 2.3.1.16, 2.3.1.9), encoded by cke:B5M06_03210 or cke:B5M06_07745.
- L-methylmalonyl-CoA <-> Succinyl-CoA in the cytosol. (R)-Methylmalonyl-Coa Coa-Carbonylmutase (EC 5.4.99.2), encoded by cke:B5M06_14345.
- H2O + NAD + 3-Oxo-2-methylpropanoate <-> Methylmalonate + NADH + 2 H+ in the cytosol. (S)-Methylmalonate semialdehyde:NAD+ oxidoreductase (EC 1.2.1.3), encoded by bxe:Bxe_A0172.
- L-Alanine + 3-Oxo-2-methylpropanoate <-> L-3-Amino-isobutyrate + Pyruvate in the cytosol. L-Alanine:3-oxopropanoate aminotransferase (EC 2.6.1.18), encoded by cke:B5M06_09515.
- 4MOP + TPP + H+ <-> 3-Methyl-1-hydroxybutyl-TPP + CO2 in the cytosol. 3-methyl-2-oxobutanoate dehydrogenase, 4-Methyl-2-oxopentanoate transforming (EC 1.2.4.4), encoded by phm:PSMK_10410 or sfc:Spiaf_2502.
- 3MOP + TPP + H+ <-> 2-Methyl-1-hydroxybutyl-TPP + CO2 in the cytosol. 3-methyl-2-oxobutanoate dehydrogenase, 3-Methyl-2-oxopentanoate transforming (EC 1.2.4.4), encoded by phm:PSMK_10410 or sfc:Spiaf_2502.
- 2-Methyl-1-hydroxypropyl-TPP + Lipoamide <-> TPP + S-(2-Methylpropionyl)-dihydrolipoamide in the cytosol. 3-methyl-2-oxobutanoate dehydrogenase, 2-Methyl-1-hydroxypropyl-ThPP transforming (EC 1.2.4.4), encoded by phm:PSMK_10410 or sfc:Spiaf_2502.
- TPP + H+ + 3-Methyl-2-oxobutanoate <-> CO2 + 2-Methyl-1-hydroxypropyl-TPP in the cytosol. 3-methyl-2-oxobutanoate dehydrogenase (EC 1.2.4.4), encoded by phm:PSMK_10410 or sfc:Spiaf_2502.

Genes: cke:B5M06_00370, cke:B5M06_14335, cke:B5M06_14330, cke:B5M06_14100, atu:Atu3505, cke:B5M06_08615, dex:HWD60_13890, ack:C380_15600, cke:B5M06_04015, cke:B5M06_04030, cke:B5M06_05520, hdt:HYPDE_28608, cke:B5M06_07620, aol:S58_21410, rpt:Rpal_0885, cke:B5M06_11395, fre:Franean1_4497, tgl:HFZ77_04825, arth:C3B78_00530, cke:B5M06_14175, cke:B5M06_04020, mrm:A7982_13256, phm:PSMK_10410, sfc:Spiaf_2502, cke:B5M06_14160, cke:B5M06_09520, cke:B5M06_03210, cke:B5M06_07745, cke:B5M06_14345, bxe:Bxe_A0172, cke:B5M06_09515